# Metabolic pathways - Plasmodium cynomolgi (part 2 of 3)
KEGG pathway pcy01100
Organism: Plasmodium cynomolgi (Eukaryotes > Protists > Alveolates > Apicomplexans)
Derived from the reference map by orthology, which does not show that the pathway is active here.

[Heme biosynthesis, plants and bacteria, glutamate => heme (module M00121, partly present)]
1. L-Glutamate <=> L-Glutamyl-tRNA(Glu). tRNA(Glu) + L-Glutamate + ATP <=> L-Glutamyl-tRNA(Glu) + Diphosphate + AMP (R05578, EC 6.1.1.17). Catalysed by glutamyl-tRNA synthetase: PCYB_112340, PCYB_121450.
2. L-Glutamyl-tRNA(Glu) <=> (S)-4-Amino-5-oxopentanoate. Reaction R04109. No gene is listed for this step.
3. (S)-4-Amino-5-oxopentanoate <=> 5-Aminolevulinate. Reaction R02272. No gene is listed for this step.
4. 5-Aminolevulinate <=> Porphobilinogen. 2 5-Aminolevulinate <=> Porphobilinogen + 2 H2O (R00036, EC 4.2.1.24). Catalysed by porphobilinogen synthase: PCYB_127490.
5. Porphobilinogen <=> Hydroxymethylbilane. 4 Porphobilinogen + H2O <=> Hydroxymethylbilane + 4 Ammonia (R00084, EC 2.5.1.61). Catalysed by hydroxymethylbilane synthase: PCYB_131820.
6. Hydroxymethylbilane <=> Uroporphyrinogen III. Reaction R03165. No gene is listed for this step.
7. Uroporphyrinogen III <=> Coproporphyrinogen III. Uroporphyrinogen III <=> Coproporphyrinogen III + 4 CO2 (R03197, EC 4.1.1.37). Catalysed by uroporphyrinogen decarboxylase: PCYB_114920.
8. Coproporphyrinogen III <=> Protoporphyrinogen IX. Coproporphyrinogen III + Oxygen <=> Protoporphyrinogen IX + 2 CO2 + 2 H2O (R03220, EC 1.3.3.3). Catalysed by coproporphyrinogen III oxidase: PCYB_094790.
9. Protoporphyrinogen IX <=> Protoporphyrin. Reaction R03222 or R09489 or R12605. No gene is listed for this step.
10. Protoporphyrin <=> Heme. Protoporphyrin + Fe2+ <=> Heme + 2 H+ (R00310, EC 4.98.1.1). Catalysed by protoporphyrin/coproporphyrin ferrochelatase: PCYB_111570.

[Guanine ribonucleotide biosynthesis, IMP => GDP,GTP (module M00050, partly present)]
1. IMP <=> Xanthosine 5'-phosphate. IMP + NAD+ + H2O <=> Xanthosine 5'-phosphate + NADH + H+ (R01130, EC 1.1.1.205). Catalysed by IMP dehydrogenase: PCYB_072830.
2. Xanthosine 5'-phosphate <=> GMP. ATP + Xanthosine 5'-phosphate + Ammonia <=> AMP + Diphosphate + GMP (R01230, EC 6.3.5.2). Catalysed by GMP synthase (glutamine-hydrolysing): PCYB_082240. Alternatively: ATP + Xanthosine 5'-phosphate + L-Glutamine + H2O <=> AMP + Diphosphate + GMP + L-Glutamate (R01231, EC 6.3.5.2). Catalysed by GMP synthase (glutamine-hydrolysing): PCYB_082240.
3. GMP <=> GDP. ATP + GMP <=> ADP + GDP (R00332, EC 2.7.4.8). Catalysed by guanylate kinase: PCYB_073630.
4. GDP <=> GTP. Reaction R00330. No gene is listed for this step.

[Deoxyribonucleotide biosynthesis, ADP/GDP/CDP/UDP => dATP/dGTP/dCTP/dUTP (module M00053, partly present)]
1. ADP <=> dADP. dADP + Thioredoxin disulfide + H2O <=> Thioredoxin + ADP (R02017, EC 1.17.4.1). Catalysed by ribonucleoside-diphosphate reductase subunit M1: PCYB_132180; ribonucleoside-diphosphate reductase subunit M2: PCYB_135090.
2. dADP <=> dATP. Reaction R01137. No gene is listed for this step.
3. New starting compound: GDP <=> dGDP. dGDP + Thioredoxin disulfide + H2O <=> GDP + Thioredoxin (R02019, EC 1.17.4.1). Catalysed by ribonucleoside-diphosphate reductase subunit M1: PCYB_132180; ribonucleoside-diphosphate reductase subunit M2: PCYB_135090.
4. dGDP <=> dGTP. Reaction R01857. No gene is listed for this step.
5. New starting compound: CDP <=> dCDP. dCDP + Thioredoxin disulfide + H2O <=> Thioredoxin + CDP (R02024, EC 1.17.4.1). Catalysed by ribonucleoside-diphosphate reductase subunit M1: PCYB_132180; ribonucleoside-diphosphate reductase subunit M2: PCYB_135090.
6. dCDP <=> dCTP. Reaction R02326. No gene is listed for this step.
7. New starting compound: UDP <=> dUDP. Reaction R02018 (PCYB_132180, PCYB_135090), as in step 1 of module M00938.
8. dUDP <=> dUTP. Reaction R02331. No gene is listed for this step.

[Coenzyme A biosynthesis, pantothenate => CoA (module M00120, partly present)]
1. Pantothenate <=> D-4'-Phosphopantothenate. ATP + Pantothenate <=> ADP + D-4'-Phosphopantothenate (R03018, EC 2.7.1.33). Catalysed by type II pantothenate kinase: PCYB_133660.
2. D-4'-Phosphopantothenate <=> (R)-4'-Phosphopantothenoyl-L-cysteine. ATP + D-4'-Phosphopantothenate + L-Cysteine <=> AMP + Diphosphate + (R)-4'-Phosphopantothenoyl-L-cysteine (R04230, EC 6.3.2.51). Catalysed by phosphopantothenate---cysteine ligase (ATP): PCYB_031970.
3. (R)-4'-Phosphopantothenoyl-L-cysteine <=> Pantetheine 4'-phosphate. (R)-4'-Phosphopantothenoyl-L-cysteine <=> Pantetheine 4'-phosphate + CO2 (R03269, EC 4.1.1.36). Catalysed by phosphopantothenoylcysteine decarboxylase: PCYB_052580.
4. Pantetheine 4'-phosphate <=> Dephospho-CoA. Reaction R03035. No gene is listed for this step.
5. Dephospho-CoA <=> CoA. ATP + Dephospho-CoA <=> ADP + CoA (R00130, EC 2.7.1.24). Catalysed by dephospho-CoA kinase: PCYB_127140.

[Methionine degradation (module M00035, partly present)]
1. L-Methionine <=> S-Adenosyl-L-methionine. Orthophosphate + Diphosphate + S-Adenosyl-L-methionine <=> ATP + L-Methionine + H2O (R00177, EC 2.5.1.6). Catalysed by S-adenosylmethionine synthetase: PCYB_072980.
2. S-Adenosyl-L-methionine <=> S-Adenosyl-L-homocysteine. S-Adenosyl-L-methionine + DNA cytosine <=> S-Adenosyl-L-homocysteine + 5-Methylcytosine in DNA (R04858, EC 2.1.1.37). Catalysed by DNA (cytosine-5)-methyltransferase 1: PCYB_022220.
3. S-Adenosyl-L-homocysteine <=> L-Homocysteine. S-Adenosyl-L-homocysteine + H2O <=> Adenosine + L-Homocysteine (R00192, EC 3.13.2.1). Catalysed by adenosylhomocysteinase: PCYB_102090.
4. L-Serine + L-Homocysteine <=> L-Cystathionine. Reaction R01290. No gene is listed for this step.

[Pyrimidine ribonucleotide biosynthesis, UMP => UDP/UTP,CDP/CTP (module M00052, partly present)]
1. UMP <=> UDP. ATP + UMP <=> ADP + UDP (R00158, EC 2.7.4.14). Catalysed by UMP-CMP kinase: PCYB_021300.
2. UDP <=> UTP. Reaction R00156. No gene is listed for this step.
3. UTP <=> CTP. ATP + UTP + Ammonia <=> ADP + Orthophosphate + CTP (R00571, EC 6.3.4.2). Catalysed by CTP synthase: PCYB_134650. Alternatively: ATP + UTP + L-Glutamine + H2O <=> ADP + Orthophosphate + CTP + L-Glutamate (R00573, EC 6.3.4.2). Catalysed by CTP synthase: PCYB_134650.
4. CTP <=> CDP. Reaction R00570. No gene is listed for this step.

[C4-dicarboxylic acid cycle, phosphoenolpyruvate carboxykinase type (module M00170, partly present)]
1. Phosphoenolpyruvate <=> Oxaloacetate. Orthophosphate + Oxaloacetate <=> H2O + Phosphoenolpyruvate + CO2 (R00345, EC 4.1.1.31). Catalysed by phosphoenolpyruvate carboxylase: PCYB_133190.
2. Oxaloacetate <=> L-Aspartate. L-Aspartate + 2-Oxoglutarate <=> Oxaloacetate + L-Glutamate (R00355, EC 2.6.1.1). Catalysed by aspartate aminotransferase, mitochondrial: PCYB_042570.
3. L-Aspartate <=> Oxaloacetate. Reaction R00355 (PCYB_042570), as in step 2 of module M00170.
4. Oxaloacetate <=> Phosphoenolpyruvate. ATP + Oxaloacetate <=> ADP + Phosphoenolpyruvate + CO2 (R00341, EC 4.1.1.49). Catalysed by phosphoenolpyruvate carboxykinase (ATP): PCYB_122090.

[Glycine cleavage system (module M00621, partly present)]
1. Glycine + Lipoylprotein <=> [Protein]-S8-aminomethyldihydrolipoyllysine + CO2. Reaction R03425. No gene is listed for this step.
2. [Protein]-S8-aminomethyldihydrolipoyllysine + Tetrahydrofolate <=> Dihydrolipoylprotein + 5,10-Methylenetetrahydrofolate + Ammonia (R04125, EC 2.1.2.10). Catalysed by glycine cleavage system T protein (aminomethyltransferase): PCYB_111510.
3. Dihydrolipoylprotein <=> Lipoylprotein. Dihydrolipoylprotein + NAD+ <=> Lipoylprotein + NADH + H+ (R03815, EC 1.8.1.4). Catalysed by dihydrolipoyl dehydrogenase: PCYB_052600, PCYB_145780.
4. From the substrate of step 2: Glycine + Tetrahydrofolate <=> Ammonia + 5,10-Methylenetetrahydrofolate. Glycine + Tetrahydrofolate + NAD+ <=> 5,10-Methylenetetrahydrofolate + Ammonia + CO2 + NADH + H+ (R01221, EC 1.4.1.27). Catalysed by dihydrolipoyl dehydrogenase: PCYB_052600, PCYB_145780; glycine cleavage system T protein (aminomethyltransferase): PCYB_111510; glycine cleavage system H protein: PCYB_093890.

[Lipoic acid biosynthesis, plants and bacteria, octanoyl-ACP => dihydrolipoyl-E2/H (module M00881, partly present)]
1. Octanoyl-[acp] <=> [Lipoyl-carrier protein E2]-N6-octanoyl-L-lysine. Octanoyl-[acp] + Lipoyl-carrier protein E2 <=> [Lipoyl-carrier protein E2]-N6-octanoyl-L-lysine + Acyl-carrier protein (R12427, EC 2.3.1.181). Catalysed by lipoyl-AMP:Nepsilon-lysine lipoyltransferase / lipoyl(octanoyl) transferase: PCYB_073120.
2. [Lipoyl-carrier protein E2]-N6-octanoyl-L-lysine <=> Enzyme N6-(dihydrolipoyl)lysine. [Lipoyl-carrier protein E2]-N6-octanoyl-L-lysine + [Fe-S] cluster scaffold protein carrying a [4Fe-4S]2+ cluster + 2 S-Adenosyl-L-methionine + 2 Reduced [2Fe-2S] ferredoxin + 8 H+ <=> Enzyme N6-(dihydrolipoyl)lysine + [Fe-S] cluster scaffold protein + 2 Hydrogen sulfide + 4 Fe2+ + 2 L-Methionine + 2 5'-Deoxyadenosine + 2 Oxidized [2Fe-2S] ferredoxin (R12423, EC 2.8.1.8). Catalysed by lipoyl synthase: PCYB_121910.
3. From the substrate of step 1: Octanoyl-[acp] <=> [Glycine cleavage system H]-N6-octanoyl-L-lysine. Reaction R12428. No gene is listed for this step.
4. [Glycine cleavage system H]-N6-octanoyl-L-lysine <=> Dihydrolipoylprotein. [Glycine cleavage system H]-N6-octanoyl-L-lysine + [Fe-S] cluster scaffold protein carrying a [4Fe-4S]2+ cluster + 2 S-Adenosyl-L-methionine + 2 Reduced [2Fe-2S] ferredoxin + 8 H+ <=> Dihydrolipoylprotein + [Fe-S] cluster scaffold protein + 2 Hydrogen sulfide + 4 Fe2+ + 2 L-Methionine + 2 5'-Deoxyadenosine + 2 Oxidized [2Fe-2S] ferredoxin (R12424, EC 2.8.1.8). Catalysed by lipoyl synthase: PCYB_121910.

[UDP-GlcNAc biosynthesis, eukaryotes, Fru-6P => UDP-GlcNAc (module M00892, partly present)]
1. D-Fructose 6-phosphate <=> D-Glucosamine 6-phosphate. L-Glutamine + D-Fructose 6-phosphate <=> L-Glutamate + D-Glucosamine 6-phosphate (R00768, EC 2.6.1.16). Catalysed by glutamine---fructose-6-phosphate transaminase (isomerizing): PCYB_061940.
2. D-Glucosamine 6-phosphate <=> N-Acetyl-D-glucosamine 6-phosphate. Reaction R02058. No gene is listed for this step.
3. N-Acetyl-D-glucosamine 6-phosphate <=> N-Acetyl-alpha-D-glucosamine 1-phosphate (R08193, EC 5.4.2.3). Catalysed by phosphoacetylglucosamine mutase: PCYB_093610.
4. N-Acetyl-alpha-D-glucosamine 1-phosphate <=> UDP-N-acetyl-alpha-D-glucosamine. UTP + N-Acetyl-alpha-D-glucosamine 1-phosphate <=> Diphosphate + UDP-N-acetyl-alpha-D-glucosamine (R00416, EC 2.7.7.23). Catalysed by UDP-N-acetylglucosamine/UDP-N-acetylgalactosamine diphosphorylase: PCYB_122010.

[Proline metabolism (module M00972, partly present)]
1. L-Ornithine <=> L-Glutamate 5-semialdehyde. L-Ornithine + 2-Oxoglutarate <=> L-Glutamate 5-semialdehyde + L-Glutamate (R00667, EC 2.6.1.13). Catalysed by ornithine--oxo-acid transaminase: PCYB_114770.
2. L-Glutamate 5-semialdehyde <=> (S)-1-Pyrroline-5-carboxylate. L-Glutamate 5-semialdehyde <=> (S)-1-Pyrroline-5-carboxylate + H2O (R03314). Non-enzymatic.
3. (S)-1-Pyrroline-5-carboxylate <=> L-Proline. L-Proline + NAD+ <=> (S)-1-Pyrroline-5-carboxylate + NADH + H+ (R01248, EC 1.5.1.2). Catalysed by pyrroline-5-carboxylate reductase: PCYB_112270. Alternatively: L-Proline + NADP+ <=> (S)-1-Pyrroline-5-carboxylate + NADPH + H+ (R01251, EC 1.5.1.2). Catalysed by pyrroline-5-carboxylate reductase: PCYB_112270.
4. L-Proline <=> (S)-1-Pyrroline-5-carboxylate. Reaction R01253. No gene is listed for this step.

[Inositol phosphate metabolism, PI=> PIP2 => Ins(1,4,5)P3 => Ins(1,3,4,5)P4 (module M00130, partly present)]
1. 1-Phosphatidyl-D-myo-inositol <=> 1-Phosphatidyl-1D-myo-inositol 4-phosphate. ATP + 1-Phosphatidyl-D-myo-inositol <=> ADP + 1-Phosphatidyl-1D-myo-inositol 4-phosphate (R03361, EC 2.7.1.67). Catalysed by phosphatidylinositol 4-kinase A: PCYB_053420; phosphatidylinositol 4-kinase B: PCYB_103180.
2. 1-Phosphatidyl-1D-myo-inositol 4-phosphate <=> 1-Phosphatidyl-D-myo-inositol 4,5-bisphosphate. ATP + 1-Phosphatidyl-1D-myo-inositol 4-phosphate <=> ADP + 1-Phosphatidyl-D-myo-inositol 4,5-bisphosphate (R03469, EC 2.7.1.68). Catalysed by 1-phosphatidylinositol-4-phosphate 5-kinase: PCYB_021380.
3. 1-Phosphatidyl-D-myo-inositol 4,5-bisphosphate <=> D-myo-Inositol 1,4,5-trisphosphate. Reaction R03435. No gene is listed for this step.
4. D-myo-Inositol 1,4,5-trisphosphate <=> 1D-myo-Inositol 1,3,4,5-tetrakisphosphate. Reaction R03433. No gene is listed for this step.

[Glutathione biosynthesis, glutamate => glutathione (module M00118, partly present)]
1. L-Glutamate <=> gamma-L-Glutamyl-L-cysteine. ATP + L-Glutamate + L-Cysteine <=> ADP + Orthophosphate + gamma-L-Glutamyl-L-cysteine (R00894, EC 6.3.2.2). Catalysed by glutamate---cysteine ligase catalytic subunit: PCYB_072640.
2. gamma-L-Glutamyl-L-cysteine <=> Glutathione. ATP + gamma-L-Glutamyl-L-cysteine + Glycine <=> ADP + Orthophosphate + Glutathione (R00497, EC 6.3.2.3). Catalysed by glutathione synthase: PCYB_102950.

[Phosphatidylcholine (PC) biosynthesis, choline => PC (module M00090, partly present)]
1. Choline <=> Choline phosphate. ATP + Choline <=> ADP + Choline phosphate (R01021, EC 2.7.1.32). Catalysed by choline kinase: PCYB_135450.
2. Choline phosphate <=> CDP-choline. CTP + Choline phosphate <=> Diphosphate + CDP-choline (R01890, EC 2.7.7.15). Catalysed by choline-phosphate cytidylyltransferase: PCYB_142590.
3. CDP-choline <=> Phosphatidylcholine. Reaction R01321. No gene is listed for this step.

[Phosphatidylethanolamine (PE) biosynthesis, PA => PS => PE (module M00093, partly present)]
1. Phosphatidate <=> CDP-diacylglycerol. CTP + Phosphatidate <=> Diphosphate + CDP-diacylglycerol (R01799, EC 2.7.7.41). Catalysed by phosphatidate cytidylyltransferase: PCYB_134680.
2. CDP-diacylglycerol <=> Phosphatidylserine. Reaction R01800. No gene is listed for this step.
3. Phosphatidylserine <=> Phosphatidylethanolamine. Phosphatidylserine <=> Phosphatidylethanolamine + CO2 (R02055, EC 4.1.1.65). Catalysed by phosphatidylserine decarboxylase: PCYB_073550.

[Further reactions]
* 3-Oxohexanoyl-CoA <=> Butanoyl-CoA + Acetyl-CoA. Acetyl-CoA + Butanoyl-CoA <=> CoA + 3-Oxohexanoyl-CoA (R01177, EC 2.3.1.9). Catalysed by acetyl-CoA C-acetyltransferase: PCYB_126420.
* Acetoacetyl-CoA <=> Acetyl-CoA. 2 Acetyl-CoA <=> CoA + Acetoacetyl-CoA (R00238, EC 2.3.1.9). Catalysed by acetyl-CoA C-acetyltransferase: PCYB_126420.
* Dolichyl phosphate <=> N-Acetyl-D-glucosaminyldiphosphodolichol. UDP-N-acetyl-alpha-D-glucosamine + Dolichyl phosphate <=> UMP + N-Acetyl-D-glucosaminyldiphosphodolichol (R05969, EC 2.7.8.15). Catalysed by UDP-N-acetylglucosamine--dolichyl-phosphate N-acetylglucosaminephosphotransferase: PCYB_082860.
* N-Acetyl-D-glucosaminyldiphosphodolichol <=> N,N'-Chitobiosyldiphosphodolichol. UDP-N-acetyl-D-glucosamine + N-Acetyl-D-glucosaminyldiphosphodolichol <=> UDP + N,N'-Chitobiosyldiphosphodolichol (R05970, EC 2.4.1.141). Catalysed by beta-1,4-N-acetylglucosaminyltransferase: PCYB_012090.
* 2-Oxoglutarate <=> L-Glutamate. L-Glutamate + NADP+ + H2O <=> 2-Oxoglutarate + Ammonia + NADPH + H+ (R00248, EC 1.4.1.4). Catalysed by glutamate dehydrogenase (NADP+): PCYB_132800, PCYB_134020.
* D-Erythrose 4-phosphate + Glycerone phosphate <=> Sedoheptulose 1,7-bisphosphate. Sedoheptulose 1,7-bisphosphate <=> Glycerone phosphate + D-Erythrose 4-phosphate (R01829, EC 4.1.2.13). Catalysed by fructose-bisphosphate aldolase, class I: PCYB_127030.
* 7,8-Dihydroneopterin 3'-triphosphate <=> 7,8-Dihydroneopterin. 7,8-Dihydroneopterin 3'-triphosphate + 3 H2O <=> 7,8-Dihydroneopterin + 3 Orthophosphate (R04620, EC 3.1.3.1). Catalysed by alkaline phosphatase D: PCYB_072010.
* S-Adenosylmethioninamine <=> 5'-Methylthioadenosine. S-Adenosylmethioninamine + Putrescine <=> 5'-Methylthioadenosine + Spermidine (R01920, EC 2.5.1.16). Catalysed by spermidine synthase: PCYB_093520.
* 1-(5'-Phosphoribosyl)-5-amino-4-(N-succinocarboxamide)-imidazole <=> 1-(5'-Phosphoribosyl)-5-amino-4-imidazolecarboxamide. 1-(5'-Phosphoribosyl)-5-amino-4-(N-succinocarboxamide)-imidazole <=> Fumarate + 1-(5'-Phosphoribosyl)-5-amino-4-imidazolecarboxamide (R04559, EC 4.3.2.2). Catalysed by adenylosuccinate lyase: PCYB_042360.
* Glycine <=> L-Serine. 5,10-Methylenetetrahydrofolate + Glycine + H2O <=> Tetrahydrofolate + L-Serine (R00945, EC 2.1.2.1). Catalysed by glycine hydroxymethyltransferase: PCYB_146130.
* Uridine <=> alpha-D-Ribose 1-phosphate. Uridine + Orthophosphate <=> Uracil + alpha-D-Ribose 1-phosphate (R01876, EC 2.4.2.3). Catalysed by uridine phosphorylase: PCYB_102830.
* FMN <=> FAD. ATP + FMN <=> Diphosphate + FAD (R00161, EC 2.7.7.2). Catalysed by FAD synthetase: PCYB_082480.
* 1-Phosphatidyl-D-myo-inositol <=> (GlcNAc)1 (Ino-P)1. UDP-N-acetyl-D-glucosamine + 1-Phosphatidyl-D-myo-inositol <=> UDP + G00143 (R05916, EC 2.4.1.198). Catalysed by phosphatidylinositol N-acetylglucosaminyltransferase subunit C: PCYB_071880; phosphatidylinositol N-acetylglucosaminyltransferase subunit Q: PCYB_113860; phosphatidylinositol N-acetylglucosaminyltransferase subunit P: PCYB_074250.
* (GlcN)1 (Ino-P)1 <=> (GlcN)1 (Ino(acyl)-P)1. G00144 + Palmitoyl-CoA <=> G00145 + CoA (R05918, EC 2.3.-.-). Catalysed by glucosaminylphosphatidylinositol acyltransferase: PCYB_114180.
* (GlcN)1 (Ino(acyl)-P)1 <=> (GlcN)1 (Ino(acyl)-P)1 (Man)1. Dolichyl phosphate D-mannose + G00145 <=> Dolichyl phosphate + G00146 (R05919, EC 2.4.1.-). Catalysed by GPI mannosyltransferase 1 subunit M: PCYB_131960.
* (GlcN)1 (Ino(acyl)-P)1 (Man)1 <=> (GlcN)1 (Ino(acyl)-P)1 (Man)2. G00146 + Dolichyl phosphate D-mannose <=> G13128 + Dolichyl phosphate (R12350, EC 2.4.1.-). Catalysed by GPI mannosyltransferase 2: PCYB_147180.
* (GlcN)1 (Ino(acyl)-P)1 (Man)2 (EtN)1 (P)1 <=> (GlcN)1 (Ino(acyl)-P)1 (Man)3 (EtN)1 (P)1. Dolichyl phosphate D-mannose + G00148 <=> Dolichyl phosphate + G00149 (R05922, EC 2.4.1.-). Catalysed by GPI mannosyltransferase 3: PCYB_122200.
* 2-Methoxy-6-all-trans-polyprenyl-1,4-benzoquinol <=> 5-Methoxy-2-methyl-3-(all-trans-polyprenyl)benzene-1,4-diol. S-Adenosyl-L-methionine + 2-Methoxy-6-all-trans-polyprenyl-1,4-benzoquinol <=> S-Adenosyl-L-homocysteine + 5-Methoxy-2-methyl-3-(all-trans-polyprenyl)benzene-1,4-diol (R09737, EC 2.1.1.201). Catalysed by 2-methoxy-6-polyprenyl-1,4-benzoquinol methylase: PCYB_042530.
* Coproporphyrin III <=> Fe-coproporphyrin III. Fe-coproporphyrin III + 2 H+ <=> Coproporphyrin III + Fe2+ (R11329, EC 4.99.1.9). Catalysed by protoporphyrin/coproporphyrin ferrochelatase: PCYB_111570.
* Deamino-NAD+ <=> NAD+. ATP + Deamino-NAD+ + L-Glutamine + H2O <=> AMP + Diphosphate + NAD+ + L-Glutamate (R00257, EC 6.3.5.1). Catalysed by NAD+ synthase (glutamine-hydrolysing): PCYB_073430.
* 3-Methoxy-4-hydroxy-5-polyprenylbenzoate <=> 2-Polyprenyl-6-methoxyphenol. 3-Methoxy-4-hydroxy-5-polyprenylbenzoate <=> 2-Polyprenyl-6-methoxyphenol + CO2 (R08772, EC 4.1.1.130). Catalysed by 4-hydroxy-3-methoxy-5-polyprenylbenzoate decarboxylase: PCYB_091850.
* 4-Methyl-2-oxopentanoate + Thiamin diphosphate <=> 3-Methyl-1-hydroxybutyl-ThPP + CO2 (R07601, EC 1.2.4.4). Catalysed by 2-oxoisovalerate dehydrogenase E1 component subunit alpha: PCYB_142210; 2-oxoisovalerate dehydrogenase E1 component subunit beta: PCYB_103700.
* 3-Methyl-1-hydroxybutyl-ThPP + Enzyme N6-(lipoyl)lysine <=> [Dihydrolipoyllysine-residue (2-methylpropanoyl)transferase] S-(3-methylbutanoyl)dihydrolipoyllysine + Thiamin diphosphate (R07602, EC 1.2.4.4). Catalysed by 2-oxoisovalerate dehydrogenase E1 component subunit alpha: PCYB_142210; 2-oxoisovalerate dehydrogenase E1 component subunit beta: PCYB_103700.
* [Dihydrolipoyllysine-residue (2-methylpropanoyl)transferase] S-(3-methylbutanoyl)dihydrolipoyllysine <=> 3-Methylbutanoyl-CoA + Enzyme N6-(dihydrolipoyl)lysine. 3-Methylbutanoyl-CoA + Enzyme N6-(dihydrolipoyl)lysine <=> CoA + [Dihydrolipoyllysine-residue (2-methylpropanoyl)transferase] S-(3-methylbutanoyl)dihydrolipoyllysine (R04097, EC 2.3.1.168). Catalysed by 2-oxoisovalerate dehydrogenase E2 component (dihydrolipoyl transacylase): PCYB_084550.
* Glycine <=> 5-Aminolevulinate. Succinyl-CoA + Glycine <=> 5-Aminolevulinate + CoA + CO2 (R00830, EC 2.3.1.37). Catalysed by 5-aminolevulinate synthase: PCYB_147050.
* 5-O-(1-Carboxyvinyl)-3-phosphoshikimate <=> Chorismate. 5-O-(1-Carboxyvinyl)-3-phosphoshikimate <=> Chorismate + Orthophosphate (R01714, EC 4.2.3.5). Catalysed by chorismate synthase: PCYB_113480.
* Acetate <=> Acetyl-CoA. ATP + Acetate + CoA <=> AMP + Diphosphate + Acetyl-CoA (R00235, EC 6.2.1.1). Catalysed by acetyl-CoA synthetase: PCYB_113020.
* AMP <=> IMP. AMP + H2O <=> IMP + Ammonia (R00181, EC 3.5.4.6). Catalysed by AMP deaminase: PCYB_123310.
* IMP <=> Inosine. IMP + H2O <=> Inosine + Orthophosphate (R01126, EC 3.1.3.99, 3.1.3.-). Catalysed by IMP and pyridine-specific 5'-nucleotidase: PCYB_131470.
* Adenosine <=> Inosine. Adenosine + H2O <=> Inosine + Ammonia (R01560, EC 3.5.4.4). Catalysed by adenosine deaminase: PCYB_062380.
* Thiamine <=> Thiamin diphosphate. ATP + Thiamine <=> AMP + Thiamin diphosphate (R00619, EC 2.7.6.2). Catalysed by thiamine pyrophosphokinase: PCYB_073190.
* Allantoate <=> Urea. Allantoate + H2O <=> (S)-Ureidoglycolate + Urea (R02422, EC 3.5.3.4). Catalysed by allantoicase: PCYB_127460.
* 7,8-Dihydroneopterin 3'-triphosphate <=> 6-Pyruvoyltetrahydropterin. 7,8-Dihydroneopterin 3'-triphosphate <=> 6-Pyruvoyltetrahydropterin + Triphosphate (R04286, EC 4.2.3.12). Catalysed by dihydroneopterin triphosphate aldolase (PTPS-III) / 6-pyruvoyltetrahydropterin synthase: PCYB_113000.
* Ammonia <=> L-Glutamine. ATP + L-Glutamate + Ammonia <=> ADP + Orthophosphate + L-Glutamine (R00253, EC 6.3.1.2). Catalysed by glutamine synthetase: PCYB_073020.
* L-Arginine <=> L-Ornithine + Urea. L-Arginine + H2O <=> L-Ornithine + Urea (R00551, EC 3.5.3.1). Catalysed by arginase: PCYB_071440.
* L-Tyrosine <=> 3-(4-Hydroxyphenyl)pyruvate. L-Tyrosine + 2-Oxoglutarate <=> 3-(4-Hydroxyphenyl)pyruvate + L-Glutamate (R00734, EC 2.6.1.1). Catalysed by aspartate aminotransferase, mitochondrial: PCYB_042570.
* 3-Dehydrosphinganine <=> Sphinganine. Sphinganine + NADP+ <=> 3-Dehydrosphinganine + NADPH + H+ (R02978, EC 1.1.1.102). Catalysed by 3-dehydrosphinganine reductase: PCYB_031720.
* GDP-mannose <=> GDP-4-dehydro-6-deoxy-D-mannose. GDP-mannose <=> GDP-4-dehydro-6-deoxy-D-mannose + H2O (R00888, EC 4.2.1.47). Catalysed by GDPmannose 4,6-dehydratase: PCYB_143440.
* N-Acetyl-alpha-D-galactosamine 1-phosphate <=> UDP-N-acetyl-D-galactosamine. UTP + N-Acetyl-alpha-D-galactosamine 1-phosphate <=> Diphosphate + UDP-N-acetyl-D-galactosamine (R10183, EC 2.7.7.83). Catalysed by UDP-N-acetylglucosamine/UDP-N-acetylgalactosamine diphosphorylase: PCYB_122010.
* Testosterone <=> Dihydrotestosterone. Dihydrotestosterone + NADP+ <=> Testosterone + NADPH + H+ (R02497, EC 1.3.1.22). Catalysed by 3-oxo-5-alpha-steroid 4-dehydrogenase 3 / polyprenol reductase: PCYB_125920.
* 5-(2-Hydroxyethyl)-4-methylthiazole <=> 4-Methyl-5-(2-phosphooxyethyl)thiazole. ATP + 5-(2-Hydroxyethyl)-4-methylthiazole <=> ADP + 4-Methyl-5-(2-phosphooxyethyl)thiazole (R04448, EC 2.7.1.50). Catalysed by hydroxyethylthiazole kinase: PCYB_146530.
* Geranyl diphosphate <=> Dimethylallyl diphosphate + Isopentenyl diphosphate. Dimethylallyl diphosphate + Isopentenyl diphosphate <=> Diphosphate + Geranyl diphosphate (R01658, EC 2.5.1.1). Catalysed by farnesyl diphosphate synthase: PCYB_093470.
* trans,trans-Farnesyl diphosphate <=> Geranyl diphosphate + Isopentenyl diphosphate. Geranyl diphosphate + Isopentenyl diphosphate <=> Diphosphate + trans,trans-Farnesyl diphosphate (R02003, EC 2.5.1.10). Catalysed by farnesyl diphosphate synthase: PCYB_093470.
* Phenylpyruvate <=> L-Phenylalanine. L-Phenylalanine + 2-Oxoglutarate <=> Phenylpyruvate + L-Glutamate (R00694, EC 2.6.1.1). Catalysed by aspartate aminotransferase, mitochondrial: PCYB_042570.
* 1-Acylglycerol <=> Glycerol. 1-Acylglycerol + H2O <=> Glycerol + Fatty acid (R01351, EC 3.1.1.23). Catalysed by acylglycerol lipase: PCYB_051070, PCYB_053800, PCYB_104230.
* D-Glucuronate 1-phosphate <=> UDP-glucuronate. UTP + D-Glucuronate 1-phosphate <=> Diphosphate + UDP-glucuronate (R01381, EC 2.7.7.64). Catalysed by UDP-sugar pyrophosphorylase: PCYB_102430.
* D-Glucose 1-phosphate <=> D-Glucose 6-phosphate (R08639, EC 5.4.2.2). Catalysed by phosphoglucomutase: PCYB_082230.
* beta-L-Arabinose 1-phosphate <=> UDP-L-arabinose. UTP + beta-L-Arabinose 1-phosphate <=> Diphosphate + UDP-L-arabinose (R03077, EC 2.7.7.64). Catalysed by UDP-sugar pyrophosphorylase: PCYB_102430.
* Hexadecanoic acid <=> Palmitoyl-CoA. ATP + Hexadecanoic acid + CoA <=> AMP + Palmitoyl-CoA + Diphosphate (R01280, EC 6.2.1.3). Catalysed by long-chain-fatty-acid---CoA ligase: PCYB_041520, PCYB_101650, PCYB_146450.
* Ubiquinone + Succinate <=> Ubiquinol + Fumarate (R13223, EC 1.3.5.1). Catalysed by succinate dehydrogenase (ubiquinone) flavoprotein subunit: PCYB_062870; succinate dehydrogenase (ubiquinone) iron-sulfur subunit: PCYB_143960.
* D-Ribose 5-phosphate <=> 5-Phospho-alpha-D-ribose 1-diphosphate. ATP + D-Ribose 5-phosphate <=> AMP + 5-Phospho-alpha-D-ribose 1-diphosphate (R01049, EC 2.7.6.1). Catalysed by ribose-phosphate pyrophosphokinase: PCYB_123480, PCYB_123770.
* (Glc)3 (GlcNAc)2 (Man)9 (PP-Dol)1 + Protein asparagine <=> Dolichyl diphosphate + (Glc)3 (GlcNAc)2 (Man)9 (Asn)1. Protein asparagine + G00008 <=> Dolichyl diphosphate + G00009 (R05976, EC 2.4.99.18). Catalysed by dolichyl-diphosphooligosaccharide---protein glycosyltransferase: PCYB_092270; dolichyl-diphosphooligosaccharide---protein glycosyltransferase subunit DAD1/OST2: PCYB_022170; dolichyl-diphosphooligosaccharide---protein glycosyltransferase subunit DDOST/WBP1: PCYB_072710.
* D-Ribose 5-phosphate + D-Glyceraldehyde 3-phosphate + L-Glutamine <=> Pyridoxal phosphate. D-Ribose 5-phosphate + D-Glyceraldehyde 3-phosphate + L-Glutamine <=> Pyridoxal phosphate + L-Glutamate + 3 H2O + Orthophosphate (R10089, EC 4.3.3.6). Catalysed by pyridoxal 5'-phosphate synthase pdxS subunit: PCYB_113650; pyridoxal 5'-phosphate synthase pdxT subunit: PCYB_092230.
* 2-Oxoadipate <=> Glutaryl-CoA. 2-Oxoadipate + CoA + NAD+ <=> Glutaryl-CoA + CO2 + NADH + H+ (R01933, EC 1.2.1.-). Catalysed by dihydrolipoyl dehydrogenase: PCYB_052600, PCYB_145780; 2-oxoglutarate dehydrogenase E2 component (dihydrolipoamide succinyltransferase): PCYB_142990.
* Malonyl-[acyl-carrier protein] + Hexadecanoyl-[acp] <=> 3-Oxostearoyl-[acp]. Hexadecanoyl-[acp] + Malonyl-[acyl-carrier protein] <=> 3-Oxostearoyl-[acp] + Acyl-carrier protein + CO2 (R07762, EC 2.3.1.179, 2.3.1.199). Catalysed by 3-oxoacyl-[acyl-carrier-protein] synthase II: PCYB_113170; elongation of very long chain fatty acids protein 6: PCYB_021500.
* 3-Oxostearoyl-[acp] <=> (3R)-3-Hydroxyoctadecanoyl-[acyl-carrier protein]. 3-Oxostearoyl-[acp] + NADPH + H+ <=> (3R)-3-Hydroxyoctadecanoyl-[acyl-carrier protein] + NADP+ (R07763, EC 1.1.1.100). Catalysed by 3-oxoacyl-[acyl-carrier protein] reductase: PCYB_073050.
* (3R)-3-Hydroxyoctadecanoyl-[acyl-carrier protein] <=> (2E)-Octadecenoyl-[acp]. (3R)-3-Hydroxyoctadecanoyl-[acyl-carrier protein] <=> (2E)-Octadecenoyl-[acp] + H2O (R07764, EC 2.3.1.-, 4.2.1.-). Catalysed by 3-hydroxyacyl-[acyl-carrier-protein] dehydratase: PCYB_123980.
* (2E)-Octadecenoyl-[acp] <=> Octadecanoyl-[acyl-carrier protein]. (2E)-Octadecenoyl-[acp] + NADH + H+ <=> Octadecanoyl-[acyl-carrier protein] + NAD+ (R07765, EC 1.3.1.9). Catalysed by enoyl-[acyl-carrier protein] reductase I: PCYB_114200.
* Octanoic acid <=> [Lipoyl-carrier protein E2]-N6-octanoyl-L-lysine. ATP + Octanoic acid + Lipoyl-carrier protein E2 <=> [Lipoyl-carrier protein E2]-N6-octanoyl-L-lysine + AMP + Diphosphate (R12429, EC 6.3.1.20). Catalysed by lipoate---protein ligase: PCYB_142400.
* Palmitoyl-CoA + Retinol <=> CoA + Retinyl palmitate (R02367, EC 2.3.1.76). Catalysed by diacylglycerol O-acyltransferase 1: PCYB_082750.
* Links Retinol and Retinyl ester. Acyl-CoA + Retinol <=> CoA + Retinyl ester (R02366, EC 2.3.1.76). Catalysed by diacylglycerol O-acyltransferase 1: PCYB_082750.
* 11-cis-Retinol <=> 11-cis-Retinyl palmitate. Palmitoyl-CoA + 11-cis-Retinol <=> CoA + 11-cis-Retinyl palmitate (R08381, EC 2.3.1.76). Catalysed by diacylglycerol O-acyltransferase 1: PCYB_082750.
* CoA <=> Acyl-carrier protein. CoA + Apo-[acyl-carrier protein] <=> Adenosine 3',5'-bisphosphate + Acyl-carrier protein (R01625, EC 2.7.8.7). Catalysed by holo-[acyl-carrier protein] synthase: PCYB_053460.
* Malonyl-CoA <=> Very-long-chain 3-oxoacyl-CoA. Very-long-chain acyl-CoA + Malonyl-CoA <=> Very-long-chain 3-oxoacyl-CoA + CO2 + CoA (R10825, EC 2.3.1.199). Catalysed by elongation of very long chain fatty acids protein 6: PCYB_021500; elongation of very long chain fatty acids protein 4: PCYB_115050.
* Carnosine <=> beta-Alanyl-N(pi)-methyl-L-histidine. S-Adenosyl-L-methionine + Carnosine <=> S-Adenosyl-L-homocysteine + beta-Alanyl-N(pi)-methyl-L-histidine (R02144, EC 2.1.1.22). Catalysed by carnosine N-methyltransferase: PCYB_084010.
* Propanoyl-CoA <=> Enzyme N6-(S-propyldihydrolipoyl)lysine. Propanoyl-CoA + Enzyme N6-(dihydrolipoyl)lysine <=> CoA + Enzyme N6-(S-propyldihydrolipoyl)lysine (R10998, EC 2.3.1.168). Catalysed by 2-oxoisovalerate dehydrogenase E2 component (dihydrolipoyl transacylase): PCYB_084550.
* L-Glutamate <=> L-Glutamine. L-Glutamine + H2O <=> L-Glutamate + Ammonia (R00256, EC 6.3.5.5). Catalysed by carbamoyl-phosphate synthase: PCYB_141770.
* 2-Oxoglutarate <=> L-Glutamate. 2 L-Glutamate + NAD+ <=> L-Glutamine + 2-Oxoglutarate + NADH + H+ (R00093, EC 1.4.1.14). Catalysed by glutamate synthase (NADH): PCYB_132360.
* 2-Oxoglutarate <=> L-Glutamate. L-Glutamate + NAD+ + H2O <=> 2-Oxoglutarate + Ammonia + NADH + H+ (R00243, EC 1.4.1.2). Catalysed by glutamate dehydrogenase: PCYB_012500.
* (4R)-4-Hydroxy-2-oxoglutarate <=> L-erythro-4-Hydroxyglutamate. L-erythro-4-Hydroxyglutamate + 2-Oxoglutarate <=> (4R)-4-Hydroxy-2-oxoglutarate + L-Glutamate (R05052, EC 2.6.1.1). Catalysed by aspartate aminotransferase, mitochondrial: PCYB_042570.
* Pyridoxine <=> Pyridoxine phosphate. ATP + Pyridoxine <=> ADP + Pyridoxine phosphate (R01909, EC 2.7.1.35). Catalysed by pyridoxine kinase: PCYB_114110.
* Acetate <=> Acetyl adenylate. ATP + Acetate <=> Diphosphate + Acetyl adenylate (R00316, EC 6.2.1.1). Catalysed by acetyl-CoA synthetase: PCYB_113020.
* Acetyl adenylate <=> Acetyl-CoA. Acetyl adenylate + CoA <=> AMP + Acetyl-CoA (R00236, EC 6.2.1.1). Catalysed by acetyl-CoA synthetase: PCYB_113020.
* Acetyl phosphate <=> Acetate. Acetyl phosphate + H2O <=> Acetate + Orthophosphate (R00317, EC 3.6.1.7). Catalysed by acylphosphatase: PCYB_091780.
* Pyruvate <=> Acetyl-CoA. Pyruvate + CoA + NAD+ <=> Acetyl-CoA + CO2 + NADH + H+ (R00209, EC 1.2.1.104). Catalysed by pyruvate dehydrogenase E1 component subunit alpha: PCYB_093050; pyruvate dehydrogenase E1 component subunit beta: PCYB_126870; dihydrolipoyl dehydrogenase: PCYB_052600, PCYB_145780.
* L-Cysteate <=> 3-Sulfopyruvate. L-Cysteate + 2-Oxoglutarate <=> 3-Sulfopyruvate + L-Glutamate (R02433, EC 2.6.1.1). Catalysed by aspartate aminotransferase, mitochondrial: PCYB_042570.
* Pyruvate <=> Mercaptopyruvate. Mercaptopyruvate + Thioredoxin <=> Hydrogen sulfide + Pyruvate + Thioredoxin disulfide (R03105, EC 2.8.1.2). Catalysed by thiosulfate/3-mercaptopyruvate sulfurtransferase: PCYB_131500.
* Mercaptopyruvate <=> L-Cysteine. L-Cysteine + 2-Oxoglutarate <=> Mercaptopyruvate + L-Glutamate (R00895, EC 2.6.1.3). Catalysed by cysteine transaminase: PCYB_053100, PCYB_084650.
